Galactose metabolism in Alistipes indistinctus
Subsystem of 626932.184 (emmamglass/ProbioticsAndWomensHealth), a genome-scale metabolic model of Alistipes indistinctus. It holds 20 reactions and 30 genes.
The model file names no subsystems; reactions are grouped by the subsystem or pathway that their identifiers have in BiGG, VMH, KEGG or MetaCyc, so a group may be only a fragment of its pathway.
Gene identifiers with a prefix, such as bhl:Bache_1329, appear to be sequence matches in KEGG and can belong to other species.

reaction | equation | compartment | EC | gene rule | PMID
Protein-N(pai)-phosphohistidine:sugar N(pai)-phosphotransferase | Dulcose + Protein N-pros-phosphohistidine <=> Galactitol 1-phosphate + Protein histidine | cytosol | 2.7.1.69 | bhl:Bache_1329 | -
ATP:D-tagatose-6-phosphate 1-phosphotransferase | D-Tagatose 6-phosphate + ATP <=> D-Tagatose 1,6-biphosphate + ADP + H+ | cytosol | 2.7.1.11, 2.7.1.144, 2.7.1.56 | ald:GFH31_01850 or ald:GFH31_08115 | -
CTP:D-Tagatose 6-phosphate 1-phosphotransferase | CTP + D-Tagatose 6-phosphate <=> CDP + H+ + D-Tagatose 1,6-biphosphate | cytosol | 2.7.1.11 | ald:GFH31_08115 | -
ITP:D-Tagatose 6-phosphate 1-phosphotransferase | ITP + D-Tagatose 6-phosphate <=> IDP + H+ + D-Tagatose 1,6-biphosphate | cytosol | 2.7.1.11 | ald:GFH31_08115 | -
UTP:D-Tagatose 6-phosphate 1-phosphotransferase | UTP + D-Tagatose 6-phosphate <=> UDP + H+ + D-Tagatose 1,6-biphosphate | cytosol | 2.7.1.11 | ald:GFH31_08115 | -
Galactosylglycerol Galactohydrolase | Galactosylglycerol + H2O <=> Glycerol + Galactose | cytosol | 3.2.1.22 | ppsc:EHS13_30925 or bvu:BVU_0736 or ald:GFH31_10330 | -
ATP:D-galactose 1-phosphotransferase | Galactose + ATP <=> D-Galactose 1-phosphate + ADP + H+ | cytosol | 2.7.1.6 | ald:GFH31_01950 | -
Manninotriose Galactohydrolase | Manninotriose + H2O <=> Galactose + Melibiose | cytosol | 3.2.1.22 | ppsc:EHS13_30925 or bvu:BVU_0736 or ald:GFH31_10330 | -
Melibiitol Galactohydrolase | Melibiitol + H2O <=> Sorbitol + Galactose | cytosol | 3.2.1.22 | ppsc:EHS13_30925 or bvu:BVU_0736 or ald:GFH31_10330 | -
Epimelibiose Galactohydrolase | Epimelibiose + H2O <=> D-Mannose + Galactose | cytosol | 3.2.1.22 | ppsc:EHS13_30925 or bvu:BVU_0736 or ald:GFH31_10330 | -
3-O-Alpha-D-Galactosyl-1D-Myo-Inositol Galactohydrolase | Galactinol + H2O <=> L-Inositol + Galactose | cytosol | 3.2.1.22 | ppsc:EHS13_30925 or bvu:BVU_0736 or ald:GFH31_10330 | -
Melibiose Galactohydrolase | Melibiose + H2O <=> alpha-D-Galactose + ALPHA-D-GLUCOSE | cytosol | 3.2.1.22 | ppsc:EHS13_30925 or bvu:BVU_0736 or ald:GFH31_10330 | -
R06070 | Melitose + H2O <=> Sucrose + alpha-D-Galactose | cytosol | 3.2.1.-, 3.2.1.22 | ppsc:EHS13_30925 or bvu:BVU_0736 or ald:GFH31_10330 | -
Sucrose Alpha-Glucohydrolase | H2O + Sucrose <=> D-Fructose + ALPHA-D-GLUCOSE | cytosol | 3.2.1.10, 3.2.1.20, 3.2.1.26 | pmuc:ING2E5A_0905 or kpj:N559_3834 or bcel:BcellWH2_04836 or mup:A0256_01125 or saci:Sinac_4910 or lch:Lcho_3297 or bfb:VU15_05805 | -
Stachyose Fructohydrolase | H2O + Stachyose <=> D-Fructose + Manninotriose | cytosol | 3.2.1.26 | kpj:N559_3834 or lch:Lcho_3297 | -
Raffinose Fructohydrolase | H2O + Melitose <=> D-Fructose + Melibiose | cytosol | 3.2.1.26 | kpj:N559_3834 or lch:Lcho_3297 | -
Lactose galactohydrolase | beta-Lactose + H2O <=> beta D-Galactose + ALPHA-D-GLUCOSE | cytosol | 3.2.1.108 | alus:STSP2_02529 or ald:GFH31_07480 or tsc:TSC_c19250 or lrs:PX52LOC_03356 or saca:FFV09_20810 or psn:Pedsa_3402 or ald:GFH31_06065 or osp:Odosp_3085 or ald:GFH31_11205 or amu:Amuc_1667 | -
R03634 | Stachyose + H2O <=> Melitose + alpha-D-Galactose | cytosol | 3.2.1.22 | ppsc:EHS13_30925 or bvu:BVU_0736 or ald:GFH31_10330 | -
4-epimerase | UDP-glucose <=> UDP-galactose | cytosol | 5.1.3.2 | thb:N186_08950 or sva:SVA_2032 or ald:GFH31_08345 or abq:ABAZ39_23835 or malg:MALG_05076 | -
UDP-D-galactopyranose furanomutase | UDP-galactose <=> UDP-D-galacto-1,4-furanose | cytosol | 5.4.99.9 | bfs:BF9343_1302 | -

Genes: ald:GFH31_01950, bhl:Bache_1329, ald:GFH31_01850, ald:GFH31_08115, ppsc:EHS13_30925, bvu:BVU_0736, ald:GFH31_10330, pmuc:ING2E5A_0905, kpj:N559_3834, bcel:BcellWH2_04836, mup:A0256_01125, saci:Sinac_4910, lch:Lcho_3297, bfb:VU15_05805, thb:N186_08950, sva:SVA_2032, ald:GFH31_08345, abq:ABAZ39_23835, malg:MALG_05076, alus:STSP2_02529, ald:GFH31_07480, tsc:TSC_c19250, lrs:PX52LOC_03356, saca:FFV09_20810, psn:Pedsa_3402, ald:GFH31_06065, osp:Odosp_3085, ald:GFH31_11205, amu:Amuc_1667, bfs:BF9343_1302